Serinicoccus-marinus (paromita98/RECONSTRUCTION-OF-GENOME-SCALE-METABOLIC-MODEL): heme b biosynthesis II (oxygen-independent)
Organism: Serinicoccus marinus
3 reactions and 1 gene.

reaction | equation | compartment | EC | gene rule | PMID
Uroporphyrinogen-III carboxy-lyase | 4 H+ + UroporphyrinogenIII -> 4 CO2 + CoproporphyrinogenIII | cytosol | 4.1.1.37 | NZ_CP043808_1_1521223_1520195 | -
coproporphyrinogen-III:S-adenosyl-L-methionine oxidoreductase(decarboxylating) | 2 S-Adenosyl-L-methionine + CoproporphyrinogenIII -> 2 CO2 + 2 L-Methionine + ProtoporphyrinogenIX + 2 5'-Deoxyadenosine | cytosol | 1.3.98.3 | - | -
Uroporphyrinogen I carboxy-lyase | 4 H+ + UroporphyrinogenI -> 4 CO2 + CoproporphyrinogenI | cytosol | 4.1.1.37 | NZ_CP043808_1_1521223_1520195 | -